# Cardiolipin Biosynthesis CL(16:1(9Z)/16:1(9Z)/22:6(4Z,7Z,10Z,13Z,16Z,19Z)/22:5(4Z,7Z,10Z,13Z,16Z)) (SMP0027600, PW028477)

Organism: Homo sapiens
Category: Metabolic

## Summary
Cardiolipin (CL) is an important component of the inner mitochondrial membrane where it constitutes about 20% of the total lipid composition. It is essential for the optimal function of numerous enzymes that are involved in mitochondrial energy metabolism. (Wikipedia) Cardiolipin biosynthesis occurs mainly in the mitochondria, but there also exists an alternative synthesis route for CDP-diacylglycerol that takes place in the endoplasmic reticulum. This second route may supplement this pathway. All membrane-localized enzymes are coloured dark green in the image. First, dihydroxyacetone phosphate (or glycerone phosphate) from glycolysis is used by the cytosolic enzyme glycerol-3-phosphate dehydrogenase [NAD(+)] to synthesize sn-glycerol 3-phosphate. Second, the mitochondrial outer membrane enzyme glycerol-3-phosphate acyltransferase esterifies an acyl-group to the sn-1 position of sn-glycerol 3-phosphate to form 1-acyl-sn-glycerol 3-phosphate (lysophosphatidic acid or LPA). Third, the enzyme 1-acyl-sn-glycerol-3-phosphate acyltransferase converts LPA into phosphatidic acid (PA or 1,2-diacyl-sn-glycerol 3-phosphate) by esterifying an acyl-group to the sn-2 position of the glycerol backbone. PA is then transferred to the inner mitochondrial membrane to continue cardiolipin synthesis. Fourth, magnesium-dependent phosphatidate cytidylyltransferase catalyzes the conversion of PA into CDP-diacylglycerol. Fifth, CDP-diacylglycerol--glycerol-3-phosphate 3-phosphatidyltransferase synthesizes phosphatidylglycerophosphate (PGP). Sixth, phosphatidylglycerophosphatase and protein-tyrosine phosphatase dephosphorylates PGP to form phosphatidylglycerol (PG). Last, cardiolipin synthase catalyzes the synthesis of cardiolipin by transferring a phosphatidyl group from a second CDP-diacylglycerol to PG. It requires a divalent metal cation cofactor.

## Reactions
1. NADH + Dihydroxyacetone phosphate + Hydrogen Ion => NAD + Glycerol 3-phosphate; catalysed by Glycerol-3-phosphate dehydrogenase [NAD(+)], cytoplasmic (GPD1)
2. Palmitoleyl-CoA + Glycerol 3-phosphate => Coenzyme A + LPA(16:1(9Z)/0:0); catalysed by Glycerol-3-phosphate acyltransferase 1, mitochondrial (GPAM)
3. LPA(16:1(9Z)/0:0) + Palmitoleyl-CoA => Coenzyme A + PA(16:1(9Z)/16:1(9Z)); catalysed by 1-acyl-sn-glycerol-3-phosphate acyltransferase epsilon (AGPAT5)
4. Cytidine triphosphate + PA(16:1(9Z)/16:1(9Z)) => CDP-DG(16:1(9Z)/16:1(9Z)) + Pyrophosphate; catalysed by Phosphatidate cytidylyltransferase 2 (CDS2); EC 2.7.7.41
5. CDP-DG(16:1(9Z)/16:1(9Z)) + Glycerol 3-phosphate => Cytidine monophosphate + PGP(16:1(9Z)/16:1(9Z)); catalysed by CDP-diacylglycerol--glycerol-3-phosphate 3-phosphatidyltransferase, mitochondrial (PGS1); EC 2.7.8.5
6. PGP(16:1(9Z)/16:1(9Z)) + Water => PG(16:1(9Z)/16:1(9Z)) + Phosphate; catalysed by Phosphatidylglycerophosphatase and protein-tyrosine phosphatase 1 (PTPMT1)
7. PG(16:1(9Z)/16:1(9Z)) + CDP-DG(22:6(4Z,7Z,10Z,13Z,16Z,19Z)/22:5(4Z,7Z,10Z,13Z,16Z)) => Cytidine monophosphate + CL(16:1(9Z)/16:1(9Z)/22:6(4Z,7Z,10Z,13Z,16Z,19Z)/22:5(4Z,7Z,10Z,13Z,16Z)); catalysed by Cardiolipin synthase (CRLS1)

## Linked pathways
Glycolysis via Dihydroxyacetone phosphate

## Proteins
Phosphatidate cytidylyltransferase 2 (CDS2, O95674); Cardiolipin synthase (CRLS1, Q9UJA2); CDP-diacylglycerol--glycerol-3-phosphate 3-phosphatidyltransferase, mitochondrial (PGS1, Q32NB8); Glycerol-3-phosphate acyltransferase 1, mitochondrial (GPAM, Q9HCL2); Glycerol-3-phosphate dehydrogenase [NAD(+)], cytoplasmic (GPD1, P21695); Phosphatidylglycerophosphatase and protein-tyrosine phosphatase 1 (PTPMT1, Q8WUK0); 1-acyl-sn-glycerol-3-phosphate acyltransferase epsilon (AGPAT5, Q9NUQ2)

## Metabolites
CDP-DG(16:1(9Z)/16:1(9Z)); CDP-DG(22:6(4Z,7Z,10Z,13Z,16Z,19Z)/22:5(4Z,7Z,10Z,13Z,16Z)); CL(16:1(9Z)/16:1(9Z)/22:6(4Z,7Z,10Z,13Z,16Z,19Z)/22:5(4Z,7Z,10Z,13Z,16Z)); Coenzyme A; Cytidine monophosphate; Cytidine triphosphate; Dihydroxyacetone phosphate; Glycerol 3-phosphate; Hydrogen Ion; LPA(16:1(9Z)/0:0); NAD; NADH; PA(16:1(9Z)/16:1(9Z)); PG(16:1(9Z)/16:1(9Z)); PGP(16:1(9Z)/16:1(9Z)); Palmitoleyl-CoA; Phosphate; Pyrophosphate; Water

## References
PMID 16678169, PMID 21173190, PMID 22409430, PMID 18238778, PMID 16460752, PMID 24549054, PMID 7772607, PMID 14702039, PMID 17974005